KBase model GCF_000208385.1: Nicotinate and nicotinamide metabolism
Organism: Parasphaerochaeta coccoides DSM 17374
14 reactions and 11 genes.
The model file names no subsystems; reactions are grouped by the subsystem or pathway that their identifiers have in BiGG, VMH, KEGG or MetaCyc, so a group may be only a fragment of its pathway.

1. Nicotinamide ribonucleotide phosphohydrolase, EC 3.1.3.5
   H2O + Nicotinamide ribonucleotide -> Phosphate + N-Ribosylnicotinamide  (cytosol)
   Genes: SPICO_RS04975

2. N-Ribosylnicotinamide:orthophosphate ribosyltransferase, EC 2.4.2.1
   Phosphate + N-Ribosylnicotinamide <-> H+ + Nicotinamide + Ribose 1-phosphate  (cytosol)
   Genes: SPICO_RS05690 and SPICO_RS00325

3. Nicotinamide amidohydrolase, EC 3.5.1.19, 3.5.1.4
   H2O + Nicotinamide -> NH3 + Niacin  (cytosol)
   Genes: SPICO_RS05675

4. Nicotinate D-ribonucleoside:orthophosphate ribosyltransferase, EC 2.4.2.1
   Phosphate + Nicotinate D-ribonucleoside <-> H+ + Niacin + Ribose 1-phosphate  (cytosol)
   Genes: SPICO_RS05690 and SPICO_RS00325

5. Nicotinate D-ribonucleotide:diphosphate phosphoribosyltransferase, EC 2.4.2.11
   PPi + Nicotinate ribonucleotide <-> PRPP + Niacin  (cytosol)
   Genes: SPICO_RS04725

6. Nicotinate-nucleotide:pyrophosphate phosphoribosyltransferase (carboxylating), EC 2.4.2.19
   H+ + PRPP + Quinolinate -> CO2 + PPi + Nicotinate ribonucleotide  (cytosol)

7. Nicotinate D-ribonucleotide phosphohydrolase, EC 3.1.3.5
   H2O + Nicotinate ribonucleotide -> Phosphate + Nicotinate D-ribonucleoside  (cytosol)
   Genes: SPICO_RS04975

8. ATP:nicotinamide-nucleotide adenylyltransferase, EC 2.7.7.1, 2.7.7.18
   ATP + Nicotinate ribonucleotide <-> PPi + Deamido-NAD  (cytosol)
   Genes: SPICO_RS05155

9. Deamido-NAD+:L-glutamine amido-ligase (AMP-forming), EC 6.3.5.1
   H2O + ATP + L-Glutamine + Deamido-NAD -> NAD + PPi + AMP + L-Glutamate + 2 H+  (cytosol)
   Genes: SPICO_RS06905

10. deamido-NAD+:ammonia ligase (AMP-forming), EC 6.3.1.5, 6.3.5.1
   ATP + NH3 + Deamido-NAD -> NAD + PPi + AMP + 2 H+  (cytosol)
   Genes: SPICO_RS06905

11. NADPH:NAD+ oxidoreductase (B-specific), EC 1.6.1.1, 1.6.1.2, 1.6.1.3
   NAD + NADPH <-> NADH + NADP  (cytosol)
   Genes: (SPICO_RS07670 and SPICO_RS07675) or SPICO_RS07665

12. ATP:NAD+ 2'-phosphotransferase, EC 2.7.1.23
   ATP + NAD <-> NADP + ADP + H+  (cytosol)
   Genes: SPICO_RS03360

13. L-aspartate:oxygen oxidoreductase, EC 1.4.3.16
   O2 + L-Aspartate -> H2O2 + H+ + Iminoaspartate  (cytosol)

14. glycerone phosphate:iminosuccinate alkyltransferase (cyclizing), EC 2.5.1.72
   Glycerone-phosphate + Iminoaspartate -> 2 H2O + Phosphate + Quinolinate  (cytosol)

Genes: SPICO_RS04975, SPICO_RS06905, SPICO_RS05675, SPICO_RS05155, SPICO_RS05690, SPICO_RS00325, SPICO_RS07670, SPICO_RS07675, SPICO_RS07665, SPICO_RS04725, SPICO_RS03360